Butanoate metabolism in Staphylococcus aureus 08BA02176
Subsystem of AGORA2 Staphylococcus aureus 08BA02176, a genome-scale metabolic model of Staphylococcus aureus 08BA02176, version 2.01. It holds 4 reactions and 5 genes.

- (S)-2-Acetolactate + H+ => (R)-Acetoin + CO2 in the cytosol. acetolactate decarboxylase (EC 4.1.1.5), encoded by C248_RS13290 or C248_RS11260.
- (R)-Acetoin + CoA + NAD+ <=> Acetaldehyde + Acetyl-CoA + H+ + NADH in the cytosol. acetoin dehydrogenase complex (EC 2.3.1.190), no gene assigned.
- R R 2 3 Butanediol + NAD+ <=> (R)-Acetoin + H+ + NADH in the cytosol. R R butanediol dehydrogenase (EC 1.1.1.4), encoded by C248_RS00550.
- crotonoyl-CoA(4-) + H+ + NADH <=> Butanoyl-CoA + NAD+ in the cytosol. acyl-CoA dehydrogenase (butanoyl-CoA) (EC 1.3.8.1), encoded by C248_RS11635 or C248_RS00795.